Path2Models BMID000000141671: One carbon pool by folate
Organism: Streptococcus dysgalactiae subsp. equisimilis (strain GGS_124)
23 reactions and 13 genes.
The model assigns no subsystems; reactions are grouped by the KEGG pathway of their KEGG reaction, so a group may be only a fragment of its pathway. Arrows are two-way because the pipeline did not curate directions.

1. 5,10-Methylenetetrahydrofolate:dUMP C-methyltransferase (MNXR5095_i), EC 2.1.1.45
   (6R)-5,10-methylenetetrahydrofolate + dUMP ⇌ dTMP + dihydrofolate(2-)  (intracellular)
   Genes: SDEG_0845

2. 5,6,7,8-tetrahydrofolate:NAD+ oxidoreductase (MNXR14705_i), EC 1.5.1.3
   H(+) + NADH(2-) + dihydrofolate(2-) ⇌ (6S)-5,6,7,8-tetrahydrofolate + NAD(+)  (intracellular)
   Genes: SDEG_0846

3. dihydrofolate:NAD+ oxidoreductase (MNXR14999_i), EC 1.5.1.3
   H(+) + NADH(2-) + folate ⇌ dihydrofolate(2-) + NAD(+)  (intracellular)
   Genes: SDEG_0846

4. 5,6,7,8-tetrahydrofolate:NADP+ oxidoreductase (MNXR1561_i), EC 1.5.1.3
   H(+) + dihydrofolate(2-) + NADPH ⇌ NADP(+) + (6S)-5,6,7,8-tetrahydrofolate  (intracellular)
   Genes: SDEG_0846

5. dihydrofolate:NADP+ oxidoreductase (MNXR2269_i), EC 1.5.1.3
   H(+) + NADPH + folate ⇌ dihydrofolate(2-) + NADP(+)  (intracellular)
   Genes: SDEG_0846

6. 5,10-methylenetetrahydrofolate:NADP+ oxidoreductase (MNXR3642_i), EC 1.5.1.5
   (6R)-5,10-methylenetetrahydrofolate + NADP(+) ⇌ (6R)-5,10-methenyltetrahydrofolate + NADPH  (intracellular)
   Genes: SDEG_1488

7. R04326 (MNXR15637_i), EC 2.1.2.2
   H2O + N(1)-(5-phospho-D-ribosyl)glycinamide(1-) + (6R)-5,10-methenyltetrahydrofolate ⇌ 2 H(+) + N(2)-formyl-N(1)-(5-phospho-D-ribosyl)glycinamide(2-) + (6S)-5,6,7,8-tetrahydrofolate  (intracellular)
   Genes: SDEG_0047

8. 10-Formyltetrahydrofolate:5'-phosphoribosylglycinamide formyltransferase (MNXR2551_i), EC 2.1.2.2
   H(+) + N(2)-formyl-N(1)-(5-phospho-D-ribosyl)glycinamide(2-) + (6S)-5,6,7,8-tetrahydrofolate ⇌ 10-formyltetrahydrofolate(2-) + N(1)-(5-phospho-D-ribosyl)glycinamide(1-)  (intracellular)
   Genes: SDEG_0047 or SDEG_0049 or SDEG_1033 or SDEG_2059

9. 10-Formyltetrahydrofolate:5'-phosphoribosyl-5-amino-4-imidazolecarboxamide formyltransferase (MNXR588_i), EC 2.1.2.3
   10-formyltetrahydrofolate(2-) + 5-amino-1-(5-phospho-D-ribosyl)imidazole-4-carboxamide(2-) ⇌ 5-formamido-1-(5-phospho-D-ribosyl)imidazole-4-carboxamide(2-) + (6S)-5,6,7,8-tetrahydrofolate  (intracellular)
   Genes: SDEG_0049 or SDEG_0047 or SDEG_1033 or SDEG_2059

10. 5,10-Methylenetetrahydrofolate:glycine hydroxymethyltransferase (MNXR2619_i), EC 2.1.2.1
   (6R)-5,10-methylenetetrahydrofolate + H2O + glycine ⇌ L-serine + (6S)-5,6,7,8-tetrahydrofolate  (intracellular)
   Genes: SDEG_0904

11. 5-Formiminotetrahydrofolate:L-glutamate N-formiminotransferase (MNXR32839_i), EC 2.1.2.5, 4.3.1.4
   L-glutamate + 5-formimidoyltetrahydrofolate(2-) ⇌ N-formimidoyl-L-glutamate(1-) + (6S)-5,6,7,8-tetrahydrofolate  (intracellular)
   Genes: SDEG_2057 or SDEG_2063

12. 5-Formyltetrahydrofolate:L-glutamate N-formiminotransferase (MNXR59457_i), EC 2.1.2.5
   H(+) + N-formyl-L-glutamate(2-) + (6S)-5,6,7,8-tetrahydrofolate ⇌ L-glutamate + 5-Formyltetrahydrofolate  (intracellular)
   Genes: SDEG_2057

13. 5-Formyltetrahydrofolate cyclo-ligase (ADP-forming) (MNXR55443_i), EC 6.3.3.2
   H(+) + ATP + 5-Formyltetrahydrofolate ⇌ H(+) + (6R)-5,10-methenyltetrahydrofolate + ADP + phosphate  (intracellular)
   Genes: SDEG_1983

14. 5-Formiminotetrahydrofolate ammonia-lyase (cyclizing) (MNXR2315_i), EC 4.3.1.4
   2 H(+) + 5-formimidoyltetrahydrofolate(2-) ⇌ NH4(+) + (6R)-5,10-methenyltetrahydrofolate  (intracellular)
   Genes: SDEG_2058

15. 5,10-Methenyltetrahydrofolate 5-hydrolase (decyclizing) (MNXR3641_i), EC 3.5.4.9, 6.3.4.3
   H2O + (6R)-5,10-methenyltetrahydrofolate ⇌ H(+) + 10-formyltetrahydrofolate(2-)  (intracellular)
   Genes: SDEG_1488

16. 10-Formyltetrahydrofolate:L-methionyl-tRNA N-formyltransferase (MNXR55425_i), EC 2.1.2.9
   (6S)-5,6,7,8-tetrahydrofolate + N-formylmethionyl-tRNA(fMet) ⇌ 10-formyltetrahydrofolate(2-) + Met-tRNA(Met)  (intracellular)
   Genes: SDEG_1694

17. Formate:tetrahydrofolate ligase (ADP-forming) (MNXR2319_i), EC 3.5.4.9, 6.3.4.3
   ATP + formate + (6S)-5,6,7,8-tetrahydrofolate ⇌ 10-formyltetrahydrofolate(2-) + ADP + phosphate  (intracellular)
   Genes: SDEG_1033 or SDEG_2059 or SDEG_0047 or SDEG_0049

18. 5,10-methylenetetrahydrofolate:NAD+ oxidoreductase (MNXR3643_i), EC 1.5.1.15, 1.5.1.5
   (6R)-5,10-methylenetetrahydrofolate + NAD(+) ⇌ NADH(2-) + (6R)-5,10-methenyltetrahydrofolate  (intracellular)
   Genes: SDEG_1488

19. 5,6,7,8-tetrahydrofolate:NAD+ oxidoreductase (MNXR14706_i), EC 1.5.1.3
   2 H(+) + 2 NADH(2-) + folate ⇌ (6S)-5,6,7,8-tetrahydrofolate + 2 NAD(+)  (intracellular)
   Genes: SDEG_0846

20. 5,6,7,8-tetrahydrofolate:NADP+ oxidoreductase (MNXR14707_i), EC 1.5.1.3
   2 H(+) + 2 NADPH + folate ⇌ 2 NADP(+) + (6S)-5,6,7,8-tetrahydrofolate  (intracellular)
   Genes: SDEG_0846

21. 5-Formiminotetrahydrofolate:glycine N-formiminotransferase (MNXR6198_i), EC 2.1.2.4
   glycine + 5-formimidoyltetrahydrofolate(2-) ⇌ N-formimidoylglycine zwitterion + (6S)-5,6,7,8-tetrahydrofolate  (intracellular)
   Genes: SDEG_2057

22. 5,10-Methylenetetrahydrofolate:D-alanine 2-hydroxymethyltransferase (MNXR14750_i), EC 2.1.2.7
   D-alanine zwitterion + (6R)-5,10-methylenetetrahydrofolate + H2O ⇌ 2-methylserine zwitterion + (6S)-5,6,7,8-tetrahydrofolate  (intracellular)
   Genes: SDEG_0904

23. S-aminomethyldihydrolipoylprotein:(6S)-tetrahydrofolate aminomethyltransferase (ammonia-forming) (MNXR55550_i), EC 2.1.2.10
   NH4(+) + dihydrolipoylprotein + (6R)-5,10-methylenetetrahydrofolate ⇌ (6S)-5,6,7,8-tetrahydrofolate + S(8)-aminomethyldihydrolipoylprotein  (intracellular)
   Genes: SDEG_0904

Genes: SDEG_0047, SDEG_0049, SDEG_1033, SDEG_2059, SDEG_0845, SDEG_0904, SDEG_2057, SDEG_2063, SDEG_2058, SDEG_0846, SDEG_1488, SDEG_1983, SDEG_1694